fatty acid beta-oxidation II (peroxisome) in Neisseria meningitidis LNP21362
Subsystem of 1386087.3 (emmamglass/PATHGENN), a genome-scale metabolic model of Neisseria meningitidis LNP21362. It holds 3 reactions and 2 genes.
The model file names no subsystems; reactions are grouped by the subsystem or pathway that their identifiers have in BiGG, VMH, KEGG or MetaCyc, so a group may be only a fragment of its pathway.
Identifiers like sphz:E3D81_05400 are KEGG genes, often of other species, which seem to stand in for this genome's matching genes.

1. Acyl-Coa Oxidase, EC 1.3.3.6
   Myristoyl-CoA + O2 => (2E)-Tetradecenoyl-CoA + H2O2  (cytosol)
   Genes: sphz:E3D81_05400

2. Acyl-Coa Oxidase, EC 1.3.3.6
   O2 + Palmitoyl-CoA => (2E)-Hexadecenoyl-CoA + H2O2  (cytosol)
   Genes: sphz:E3D81_05400

3. Acyl-Coa Oxidase, EC 1.3.3.6
   Hexanoyl-CoA + O2 => (2E)-Hexenoyl-CoA + H2O2  (cytosol)
   Genes: sphz:E3D81_05400 or fnu:FN1424

Genes: sphz:E3D81_05400, fnu:FN1424